Reactions with no subsystem in Citrobacter koseri ATCC BAA-895
Subsystem of AGORA 1.03 Citrobacter koseri ATCC BAA-895, a genome-scale metabolic model of Citrobacter koseri ATCC BAA-895. It holds 28 reactions and 71 genes.

1. ATP synthase (four protons for one ATP)
   ADP [cytosol] + 4 H+ [extracellular space] + phosphate [cytosol] => ATP [cytosol] + H2O [cytosol] + 3 H+ [cytosol]
   Genes: 6666666.58943.peg.67 and (6666666.58943.peg.65 or 6666666.58943.peg.3278) and 6666666.58943.peg.66 and 6666666.58943.peg.69 and 6666666.58943.peg.62 and 6666666.58943.peg.63 and 6666666.58943.peg.64 and 6666666.58943.peg.68 and 6666666.58943.peg.61

2. cytochrome oxidase bd (ubiquinol-8: 2 protons)
   2 H+ [cytosol] + 0.5 O2 [cytosol] + Ubiquinol-8 [cytosol] => H2O [cytosol] + 2 H+ [extracellular space] + Ubiquinone-8 [cytosol]
   Genes: 6666666.58943.peg.2351 or 6666666.58943.peg.2353 or (6666666.58943.peg.1099 and 6666666.58943.peg.1098) or 6666666.58943.peg.2350 or (6666666.58943.peg.2071 and 6666666.58943.peg.2070) or (6666666.58943.peg.2093) or (6666666.58943.peg.1877 and 6666666.58943.peg.1878) or 6666666.58943.peg.2352

3. formate dehydrogenase (quinone-8: 2 protons), EC 1.2.2.1
   Formate [cytosol] + 3 H+ [cytosol] + Ubiquinone-8 [cytosol] => CO2 [cytosol] + 2 H+ [extracellular space] + Ubiquinol-8 [cytosol]
   Genes: (6666666.58943.peg.1309 or 6666666.58943.peg.1310 or 6666666.58943.peg.1308) and (6666666.58943.peg.1575 or 6666666.58943.peg.3285 or 6666666.58943.peg.3283 or 6666666.58943.peg.3284) and 6666666.58943.peg.1311 and (6666666.58943.peg.2686 or 6666666.58943.peg.2687) and 6666666.58943.peg.2688 and 6666666.58943.peg.2689 and 6666666.58943.peg.1312

4. FMNH2-dependent monooxygenase, EC 1.14.14.5
   Reduced FMN + Isethionic acid + O2 => FMN + glycolaldehyde + H2O + H+ + Sulfite  (cytosol)
   Genes: 6666666.58943.peg.1830

5. FMNH2-dependent monooxygenase (methanesulfonate), EC 1.14.14.34, 1.14.14.5, 1.14.14.
   Reduced FMN + methanesulfonate + O2 => formaldehyde + FMN + H2O + H+ + Sulfite  (cytosol)
   Genes: 6666666.58943.peg.1830

6. FMNH2-dependent monooxygenase (ethanesulfonate)
   ethanesulfonate + Reduced FMN + O2 => acetaldehyde + FMN + H2O + H+ + Sulfite  (cytosol)
   Genes: 6666666.58943.peg.1830

7. FMNH2-dependent monooxygenase (butanesulfonate), EC 1.14.14.5
   butanesulfonate + Reduced FMN + O2 => Butanal + FMN + H2O + H+ + Sulfite  (cytosol)
   Genes: 6666666.58943.peg.1830

8. FMN-dependent monooxygenase (hexanesulfonate)
   Reduced FMN + hexanesulfonate + O2 => FMN + H2O + H+ + hexanal + Sulfite  (cytosol)
   Genes: 6666666.58943.peg.1830

9. FMNH2-dependent monooxygenase (sulfoacetate)
   Reduced FMN + O2 + sulfoacetate => FMN + glyoxylate + H2O + H+ + Sulfite  (cytosol)
   Genes: 6666666.58943.peg.1830

10. frdo, EC 1.18.1.2
   Reduced ferredoxin + NADP+ => Oxidized ferredoxin + H+ + NADPH  (cytosol)
   Genes: 6666666.58943.peg.2649

11. hydrogenase (ubiquinone-8: 2 protons)
   Hydrogen [cytosol] + 2 H+ [cytosol] + Ubiquinone-8 [cytosol] => 2 H+ [extracellular space] + Ubiquinol-8 [cytosol]
   Genes: (6666666.58943.peg.3775 and 6666666.58943.peg.3778) or (6666666.58943.peg.2071 and 6666666.58943.peg.3518 and 6666666.58943.peg.3517 and 6666666.58943.peg.3517 and 6666666.58943.peg.3519 and 6666666.58943.peg.3516 and 6666666.58943.peg.3517 and 6666666.58943.peg.3521 and 6666666.58943.peg.3520)

12. NADH dehydrogenase (ubiquinone-8 )
   H+ + NADH + Ubiquinone-8 => NAD+ + Ubiquinol-8  (cytosol)
   Genes: 6666666.58943.peg.1675 or 6666666.58943.peg.4259

13. NADH dehydrogenase (ubiquinone-8 & 3.5 protons), EC 1.6.5.3
   4.5 H+ [cytosol] + NADH [cytosol] + Ubiquinone-8 [cytosol] => 3.5 H+ [extracellular space] + NAD+ [cytosol] + Ubiquinol-8 [cytosol]
   Genes: 6666666.58943.peg.453 and 6666666.58943.peg.454 and 6666666.58943.peg.452 and 6666666.58943.peg.456 and 6666666.58943.peg.447 and 6666666.58943.peg.450 and 6666666.58943.peg.445 and 6666666.58943.peg.451 and 6666666.58943.peg.455 and 6666666.58943.peg.448 and 6666666.58943.peg.449 and 6666666.58943.peg.446 and 6666666.58943.peg.444 and 6666666.58943.peg.446

14. Cytochrome c nitrite reductase
   6 Ferricytochrome c + 2 H2O + Ammonium <=> 6 Ferrocytochrome C + 8 H+ + Nitrite  (cytosol)
   Genes: 6666666.58943.peg.3294

15. nitrite Reductase (NADH), EC 1.7.1.15, 1.7.1.4
   5 H+ + 3 NADH + Nitrite => 2 H2O + 3 NAD+ + Ammonium  (cytosol)
   Genes: 6666666.58943.peg.1129 and 6666666.58943.peg.4119 and (6666666.58943.peg.4118 or 6666666.58943.peg.1128)

16. Nitrite reductase (NADP), EC 1.7.1.4
   5 H+ + 3 NADPH + Nitrite => 2 H2O + 3 NADP+ + Ammonium  (cytosol)
   Genes: 6666666.58943.peg.4119 or (6666666.58943.peg.4118 or 6666666.58943.peg.1128)

17. cytochrome oxidase bd (menaquinol-8: 2 protons)
   2 H+ [cytosol] + Menaquinol 8 [cytosol] + 0.5 O2 [cytosol] => H2O [cytosol] + 2 H+ [extracellular space] + Menaquinone 8 [cytosol]
   Genes: 6666666.58943.peg.2071 or 6666666.58943.peg.2353 or 6666666.58943.peg.2350 or 6666666.58943.peg.2070 or 6666666.58943.peg.2352 or 6666666.58943.peg.2351 or 6666666.58943.peg.1098 or 6666666.58943.peg.2093 or 6666666.58943.peg.1099

18. Hydrogenase (menaquinone8: 2 protons)
   Hydrogen [cytosol] + 2 H+ [cytosol] + Menaquinone 8 [cytosol] => 2 H+ [extracellular space] + Menaquinol 8 [cytosol]
   Genes: 6666666.58943.peg.3775 and 6666666.58943.peg.3778

19. Dimethyl sulfoxide reductase (Menaquinol 8)
   Dimethyl sulfoxide + Menaquinol 8 => Dimethyl sulfide + H2O + Menaquinone 8  (cytosol)
   Genes: 6666666.58943.peg.1869 and 6666666.58943.peg.1870 and (6666666.58943.peg.1868 or 6666666.58943.peg.1376)

20. NADH dehydrogenase (menaquinone-8 & 0 protons)
   H+ + Menaquinone 8 + NADH => Menaquinol 8 + NAD+  (cytosol)
   Genes: 6666666.58943.peg.1675 or 6666666.58943.peg.4259

21. Trimethylamine N-oxide reductase (menaquinol 8)
   H+ + Menaquinol 8 + Trimethylamine N-oxide => H2O + Menaquinone 8 + trimethylamine  (cytosol)
   Genes: 6666666.58943.peg.1869 and 6666666.58943.peg.1870 and (6666666.58943.peg.1868 or 6666666.58943.peg.1376)

22. Trimethylamine N-oxide reductase menaquinol 8 (extracellular)
   H+ [extracellular space] + Menaquinol 8 [cytosol] + Trimethylamine N-oxide [extracellular space] <=> H2O [extracellular space] + Menaquinone 8 [cytosol] + trimethylamine [extracellular space]
   Genes: (6666666.58943.peg.4304 or 6666666.58943.peg.1581) or 6666666.58943.peg.1582

23. biomass345
   0.0030965 10-Formyltetrahydrofolate + 0.0030965 2-Demethylmenaquinone 8 + 0.0030965 5-Methyltetrahydrofolate + 0.0030965 acyl carrier protein + 0.025011 Peptidoglycan polymer (n subunits) + 0.0030965 Adenosylcobalamin + 0.42793 L-alanine + 0.0030965 S-Adenosyl-L-methionine + 0.2467 L-argininium(1+) + 0.20083 L-asparagine + 0.20083 L-aspartate(1-) + 40.1102 ATP + 0.0030965 calcium(2+) + 0.0030965 Chloride + 0.010648 cardiolipin (tetraoctadecanoyl, n-C18:0) + 0.010648 cardiolipin (14-methyl-hexadecanoyl, anteiso-C17) + 0.010648 cardiolipin (15-methyl-hexadecanoyl, iso-C17) + 0.0030965 CoA + 0.0030965 Co2+ + 0.025011 core oligosaccharide lipid A + 0.084104 CTP + 0.0030965 Cu2+ + 0.076146 L-cysteine + 0.016021 dATP + 0.016021 dCTP + 0.016021 dGTP + DNA replication + 0.016021 dTTP + 0.0030965 FAD + 0.0030965 Fe2+ + 0.0030965 Fe3+ + 0.21909 L-glutamine + 0.21909 L-glutamate(1-) + 0.50987 Glycine + 0.0030965 Reduced glutathione + 0.13541 GTP + 35.5403 H2O + 0.079264 L-histidine + 0.2418 L-isoleucine + 0.0030965 potassium + 0.37539 L-leucine + 0.28544 L-lysinium(1+) + 0.1278 L-methionine + 0.0030965 magnesium + 0.0030965 Mn2+ + 0.0030965 Menaquinone 8 + 0.0030965 NAD+ + 0.0030965 NADP+ + 0.010648 phosphatidylethanolamine (dioctadecanoyl, n-C18:0) + 0.010648 Phosphatidylethanolamine (14-methyl-hexadecanoyl, anteiso-C17) + 0.010648 Phosphatidylethanolamine (15-methyl-hexadecanoyl, iso-C17) + 0.010648 Phosphatidylglycerol (dioctadecanoyl, n-C18:0) + 0.010648 Phosphatidylglycerol (14-methyl-hexadecanoyl, anteiso-C17) + 0.010648 Phosphatidylglycerol (15-methyl-hexadecanoyl, iso-C17) + 0.15452 L-phenylalanine + 0.0030965 Protoheme + 0.18435 L-proline + Protein biosynthesis + 0.0030965 Putrescine + 0.0030965 Pyridoxal 5-phosphate + 0.0030965 Ubiquinone-8 + 0.0030965 Riboflavin + RNA transcription + 0.17946 L-serine + 0.0030965 Siroheme + 0.0030965 sulfate + 0.0030965 Spermidine + 0.0030965 5,6,7,8-Tetrahydrofolate + 0.0030965 Thiamine diphosphate + 0.21107 L-threonine + 0.047202 L-tryptophan + 0.12068 L-tyrosine + 0.025011 Undecaprenyl diphosphate + 0.090832 UTP + 0.35223 L-valine + 0.0030965 Zinc => 0.025011 Peptidoglycan polymer (n-1 subunits) + 40 ADP + 0.0030965 apoprotein + Produced biomass + 0.0030965 Cobinamide + 0.0030965 5,6-Dimethylbenzimidazole + 40 H+ + 39.9969 phosphate + 0.4846 Diphosphate  (cytosol)

24. Trimethylamine N-oxide reductase demethylmenaquinol 8 (extracellular)
   2-Demethylmenaquinol 8 [cytosol] + H+ [extracellular space] + Trimethylamine N-oxide [extracellular space] <=> 2-Demethylmenaquinone 8 [cytosol] + H2O [extracellular space] + trimethylamine [extracellular space]
   Genes: (6666666.58943.peg.4304 or 6666666.58943.peg.1581) or 6666666.58943.peg.1582

25. Hydrogenase (Demethylmenaquinone-8: 2 protons), EC 1.18.99.1
   2-Demethylmenaquinone 8 + Hydrogen => 2-Demethylmenaquinol 8  (cytosol)
   Genes: 6666666.58943.peg.3775 and 6666666.58943.peg.3778

26. Dimethyl sulfoxide reductase (Demethylmenaquinol 8)
   2-Demethylmenaquinol 8 + Dimethyl sulfoxide => 2-Demethylmenaquinone 8 + Dimethyl sulfide + H2O  (cytosol)
   Genes: 6666666.58943.peg.1869 and 6666666.58943.peg.1870 and (6666666.58943.peg.1868 or 6666666.58943.peg.1376)

27. NADH dehydrogenase (demethylmenaquinone-8 & 0 protons)
   2-Demethylmenaquinone 8 + H+ + NADH => 2-Demethylmenaquinol 8 + NAD+  (cytosol)
   Genes: 6666666.58943.peg.1675 or 6666666.58943.peg.4259

28. Trimethylamine N-oxide reductase (demethylmenaquinol 8)
   2-Demethylmenaquinol 8 + H+ + Trimethylamine N-oxide => 2-Demethylmenaquinone 8 + H2O + trimethylamine  (cytosol)
   Genes: 6666666.58943.peg.1869 and 6666666.58943.peg.1870 and (6666666.58943.peg.1868 or 6666666.58943.peg.1376)